One subsystem of Path2Models BMID000000140713, a genome-scale metabolic model of Desulfovibrio desulfuricans (strain ATCC 27774 / DSM 6949): 8 reactions and 5 genes.
The model assigns no subsystems; reactions are grouped by the KEGG pathway of their KEGG reaction, so a group may be only a fragment of its pathway. Arrows are two-way because the pipeline did not curate directions.

1. D-glycero-beta-D-manno-heptose-7-phosphate aldose-ketose-isomerase, EC 5.3.1.28
   sedoheptulose 7-phosphate(2-) ⇌ D-glycero-beta-D-manno-heptose 7-phosphate  (intracellular)
   Genes: Ddes_1285

2. ATP:D-glycero-beta-D-manno-heptose 7-phosphate 1-phosphotransferase, EC 2.7.1.167
   H(+) + D-glycero-beta-D-manno-heptose 1,7-bisphosphate + ADP ⇌ D-glycero-beta-D-manno-heptose 7-phosphate + ATP  (intracellular)
   Genes: Ddes_1391

3. D-glycero-beta-D-manno-heptose 1,7-bisphosphate 7-phosphohydrolase, EC 3.1.3.82
   D-glycero-beta-D-manno-heptose 1,7-bisphosphate + H2O ⇌ D-glycero-beta-D-manno-heptose 1-phosphate + phosphate  (intracellular)
   Genes: Ddes_1837

4. ATP:D-glycero-beta-D-manno-heptose 1-phosphate adenylyltransferase, EC 2.7.7.70
   H(+) + D-glycero-beta-D-manno-heptose 1-phosphate + ATP ⇌ diphosphate(3-) + ADP-D-glycero-D-manno-heptose(2-)  (intracellular)
   Genes: Ddes_1391

5. ADP-D-glycero-D-manno-heptose 6-epimerase, EC 5.1.3.20
   ADP-D-glycero-D-manno-heptose(2-) ⇌ ADP-L-glycero-beta-D-manno-heptose  (intracellular)
   Genes: Ddes_1920

6. CTP:3-deoxy-D-manno-octulosonate cytidylyltransferase, EC 2.7.7.38
   H(+) + diphosphate(3-) + CMP-3-deoxy-D-manno-octulosonate ⇌ CTP(3-) + 3-deoxy-D-manno-octulosonate  (intracellular)
   Genes: Ddes_2047

7. D-glycero-alpha-D-manno-heptose 1,7-bisphosphate 7-phosphohydrolase, EC 3.1.3.83
   H2O + D-glycero-alpha-D-manno-heptose 1,7-bisphosphate ⇌ D-glycero-alpha-D-manno-heptose 1-phosphate + phosphate  (intracellular)
   Genes: Ddes_1837

8. D-glycero-alpha-D-manno-heptose 7-phosphate aldose-ketose-isomerase, EC 5.3.1.28
   sedoheptulose 7-phosphate(2-) ⇌ D-glycero-alpha-D-manno-heptose 7-phosphate  (intracellular)
   Genes: Ddes_1285

Subsystem: Lipopolysaccharide biosynthesis